One subsystem of KBase model GCF_000022085.1, a genome-scale metabolic model of Methylobacterium nodulans ORS 2060: 9 reactions and 11 genes.
The model file names no subsystems; reactions are grouped by the subsystem or pathway that their identifiers have in BiGG, VMH, KEGG or MetaCyc, so a group may be only a fragment of its pathway.

reaction | equation | compartment | EC | gene rule | PMID
maltose glucohydrolase | H2O + Maltose → 2 D-Glucose | cytosol | 3.2.1.20 | MNOD_RS24905 and MNOD_RS39365 | -
alpha,alpha-Trehalose:orthophosphate beta-D-glucosyltransferase | Phosphate + TRHL ⇌ D-Glucose + beta-D-Glucose 1-phosphate | cytosol | 2.4.1.64 | MNOD_RS38355 and MNOD_RS29110 | -
Maltose:phosphate 1-beta-D-glucosyltransferase | Phosphate + Maltose ⇌ D-Glucose + beta-D-Glucose 1-phosphate | cytosol | 2.4.1.8 | MNOD_RS38355 and MNOD_RS29110 | -
beta-D-Glucose 1-phosphate 1,6-phosphomutase | beta-D-Glucose 1-phosphate ⇌ beta-D-Glucose 6-phosphate | cytosol | 5.4.2.6 | MNOD_RS38350 | -
Maltose alpha-D-glucosylmutase | Maltose ⇌ TRHL | cytosol | 5.4.99.16 | MNOD_RS21690 and MNOD_RS35705 | -
cellobiose glucohydrolase | H2O + CELB → 2 beta-D-Glucose | cytosol | 3.2.1.21 | MNOD_RS41800 and MNOD_RS11020 | -
Trehalose-6-phosphate phosphohydrolase | H2O + Trehalose 6-phosphate → Phosphate + TRHL | cytosol | 3.1.3.12 | MNOD_RS01080 | -
CTP:alpha-D-glucose-1-phosphate cytidylyltransferase | CTP + Glucose-1-phosphate ⇌ PPi + CDP-glucose | cytosol | 2.7.7.33 | MNOD_RS15035 | -
cellobiose glucohydrolase | H2O + CELB → 2 D-Glucose | cytosol | 3.2.1.21, 3.2.1.74 | MNOD_RS41800 and MNOD_RS11020 | -

Genes: MNOD_RS24905, MNOD_RS39365, MNOD_RS21690, MNOD_RS35705, MNOD_RS38355, MNOD_RS29110, MNOD_RS41800, MNOD_RS11020, MNOD_RS01080, MNOD_RS38350, MNOD_RS15035

Subsystem: Starch and sucrose metabolism